A KEGG organism pathway
Organism: Streptomyces sp. CdTB01 (Prokaryotes > Bacteria > Actinomycetota > Streptomyces)
Derived from the reference map by orthology, which does not show that the pathway is active here.

[Reaction sequence 1]
Step 1: beta-D-Glucose 6-phosphate => D-Glucono-1,5-lactone 6-phosphate. beta-D-Glucose 6-phosphate + NADP+ <=> D-Glucono-1,5-lactone 6-phosphate + NADPH + H+ (R02736, EC 1.1.1.363, 1.1.1.49). Catalysed by glucose-6-phosphate 1-dehydrogenase: AS200_10040, AS200_33445. Alternatively: beta-D-Glucose 6-phosphate + NAD+ <=> D-Glucono-1,5-lactone 6-phosphate + NADH + H+ (R10907, EC 1.1.1.363). Catalysed by glucose-6-phosphate 1-dehydrogenase: AS200_10040, AS200_33445.
Step 2: D-Glucono-1,5-lactone 6-phosphate => 6-Phospho-D-gluconate. D-Glucono-1,5-lactone 6-phosphate + H2O <=> 6-Phospho-D-gluconate (R02035, EC 3.1.1.31). Catalysed by 6-phosphogluconolactonase: AS200_33435; 6-phosphogluconolactonase: AS200_06670.
Step 3: 6-Phospho-D-gluconate => D-Ribulose 5-phosphate. 6-Phospho-D-gluconate + NADP+ <=> D-Ribulose 5-phosphate + CO2 + NADPH + H+ (R01528, EC 1.1.1.44). Catalysed by 6-phosphogluconate dehydrogenase: AS200_08050, AS200_10055, AS200_23435, AS200_39335. Alternatively: 6-Phospho-D-gluconate + NAD+ <=> D-Ribulose 5-phosphate + CO2 + NADH + H+ (R10221, EC 1.1.1.343). Catalysed by 6-phosphogluconate dehydrogenase: AS200_08050, AS200_10055, AS200_23435, AS200_39335.
Step 4: D-Ribulose 5-phosphate <=> D-Xylulose 5-phosphate (R01529, EC 5.1.3.1). Catalysed by ribulose-phosphate 3-epimerase: AS200_36335.
Step 5: From the product of step 3: D-Ribulose 5-phosphate <=> D-Ribose 5-phosphate. D-Ribose 5-phosphate <=> D-Ribulose 5-phosphate (R01056, EC 5.3.1.6). Catalysed by ribose 5-phosphate isomerase B: AS200_29310, AS200_39155.
Step 6: D-Ribose 5-phosphate + D-Xylulose 5-phosphate <=> Sedoheptulose 7-phosphate + D-Glyceraldehyde 3-phosphate. Sedoheptulose 7-phosphate + D-Glyceraldehyde 3-phosphate <=> D-Ribose 5-phosphate + D-Xylulose 5-phosphate (R01641, EC 2.2.1.1). Catalysed by transketolase: AS200_00810, AS200_10030, AS200_10700, AS200_33455.
Step 7: Sedoheptulose 7-phosphate + D-Glyceraldehyde 3-phosphate <=> D-Erythrose 4-phosphate + D-Fructose 6-phosphate (R08575, EC 2.2.1.2). Catalysed by transaldolase: AS200_00815, AS200_10035, AS200_33450.
Step 8: D-Erythrose 4-phosphate + D-Xylulose 5-phosphate <=> D-Fructose 6-phosphate + D-Glyceraldehyde 3-phosphate. D-Fructose 6-phosphate + D-Glyceraldehyde 3-phosphate <=> D-Erythrose 4-phosphate + D-Xylulose 5-phosphate (R01067, EC 2.2.1.1). Catalysed by transketolase: AS200_00810, AS200_10030, AS200_10700, AS200_33455.
Step 9: D-Fructose 6-phosphate <=> alpha-D-Glucose 6-phosphate. alpha-D-Glucose 6-phosphate <=> D-Fructose 6-phosphate (R13199, EC 5.3.1.9). Catalysed by glucose-6-phosphate isomerase: AS200_10050, AS200_33390.
Step 10: alpha-D-Glucose 6-phosphate <=> beta-D-Glucose 6-phosphate (R02739, EC 5.3.1.9). Catalysed by glucose-6-phosphate isomerase: AS200_10050, AS200_33390.

[Reaction sequence 2]
Step 1: alpha-D-Glucose => alpha-D-Glucose 6-phosphate. ATP + alpha-D-Glucose <=> ADP + alpha-D-Glucose 6-phosphate (R01786, EC 2.7.1.2). Catalysed by glucokinase: AS200_11190, AS200_25405, AS200_32260, AS200_38440. Alternatively: Polyphosphate + alpha-D-Glucose <=> Polyphosphate + alpha-D-Glucose 6-phosphate (R02189, EC 2.7.1.63). Catalysed by polyphosphate glucokinase: AS200_18530.
Step 2: alpha-D-Glucose 6-phosphate <=> D-Fructose 6-phosphate. Reaction R13199 (AS200_10050, AS200_33390), as in step 9 of reaction sequence 1.
Step 3: D-Fructose 6-phosphate => D-Fructose 1,6-bisphosphate. ATP + D-Fructose 6-phosphate <=> ADP + D-Fructose 1,6-bisphosphate (R00756, EC 2.7.1.11). Catalysed by ATP-dependent phosphofructokinase / diphosphate-dependent phosphofructokinase: AS200_16360, AS200_32295, AS200_37640, AS200_41315.
Step 4: D-Fructose 1,6-bisphosphate <=> Glycerone phosphate + D-Glyceraldehyde 3-phosphate (R01068, EC 4.1.2.13). Catalysed by fructose-bisphosphate aldolase, class II: AS200_22510, AS200_39130; fructose-bisphosphate aldolase, class I: AS200_41310.
Step 5: Glycerone phosphate <=> D-Glyceraldehyde 3-phosphate. D-Glyceraldehyde 3-phosphate <=> Glycerone phosphate (R01015, EC 5.3.1.1). Catalysed by triosephosphate isomerase (TIM): AS200_33370.
Step 6: D-Glyceraldehyde 3-phosphate <=> 3-Phospho-D-glyceroyl phosphate. D-Glyceraldehyde 3-phosphate + Orthophosphate + NAD+ <=> 3-Phospho-D-glyceroyl phosphate + NADH + H+ (R01061, EC 1.2.1.12). Catalysed by glyceraldehyde 3-phosphate dehydrogenase (phosphorylating): AS200_05395, AS200_33360, AS200_39330, AS200_39770.
Step 7: 3-Phospho-D-glyceroyl phosphate <=> 3-Phospho-D-glycerate. ATP + 3-Phospho-D-glycerate <=> ADP + 3-Phospho-D-glyceroyl phosphate (R01512, EC 2.7.2.3). Catalysed by phosphoglycerate kinase: pgk (AS200_33365).
Step 8: 3-Phospho-D-glycerate <=> 2-Phospho-D-glycerate. 2-Phospho-D-glycerate <=> 3-Phospho-D-glycerate (R01518, EC 5.4.2.11). Catalysed by 2,3-bisphosphoglycerate-dependent phosphoglycerate mutase: AS200_24990.
Step 9: 2-Phospho-D-glycerate <=> Phosphoenolpyruvate. 2-Phospho-D-glycerate <=> Phosphoenolpyruvate + H2O (R00658, EC 4.2.1.11). Catalysed by enolase 1/2/3: eno (AS200_26900).
Step 10: Phosphoenolpyruvate => Pyruvate. ATP + Pyruvate <=> ADP + Phosphoenolpyruvate (R00200, EC 2.7.1.40). Catalysed by pyruvate kinase: AS200_16375, AS200_32935.

[Reaction sequence 3]
Step 1: Acetyl-CoA + Oxaloacetate <=> Citrate. Citrate + CoA <=> Acetyl-CoA + H2O + Oxaloacetate (R00351, EC 2.3.3.1). Catalysed by citrate synthase: AS200_12850, AS200_12855, AS200_25785, AS200_28685.
Step 2: Citrate => Isocitrate. Citrate <=> cis-Aconitate + H2O (R01325, EC 4.2.1.3). Catalysed by aconitate hydratase: acnA (AS200_12450). Then: Isocitrate <=> cis-Aconitate + H2O (R01900, EC 4.2.1.3). Catalysed by aconitate hydratase: acnA. Alternatively: Citrate <=> Isocitrate (R01324, EC 4.2.1.3). Catalysed by aconitate hydratase: acnA.
Step 3: Isocitrate => 2-Oxoglutarate. Isocitrate + NADP+ <=> Oxalosuccinate + NADPH + H+ (R01899, EC 1.1.1.42). Catalysed by isocitrate dehydrogenase: AS200_08195. Then: Oxalosuccinate <=> 2-Oxoglutarate + CO2 (R00268, EC 1.1.1.42). Catalysed by isocitrate dehydrogenase: AS200_08195. Alternatively: Isocitrate + NADP+ <=> 2-Oxoglutarate + CO2 + NADPH + H+ (R00267, EC 1.1.1.42). Catalysed by isocitrate dehydrogenase: AS200_08195.
Step 4: 2-Oxoglutarate + Enzyme N6-(lipoyl)lysine => [Dihydrolipoyllysine-residue succinyltransferase] S-succinyldihydrolipoyllysine. 2-Oxoglutarate + Thiamin diphosphate <=> 3-Carboxy-1-hydroxypropyl-ThPP + CO2 (R00621, EC 1.2.4.2). Catalysed by multifunctional 2-oxoglutarate metabolism enzyme: kgd (AS200_17315). Then: 3-Carboxy-1-hydroxypropyl-ThPP + Enzyme N6-(lipoyl)lysine <=> [Dihydrolipoyllysine-residue succinyltransferase] S-succinyldihydrolipoyllysine + Thiamin diphosphate (R03316, EC 1.2.4.2). Catalysed by multifunctional 2-oxoglutarate metabolism enzyme: kgd. Alternatively: 2-Oxoglutarate + Enzyme N6-(lipoyl)lysine <=> [Dihydrolipoyllysine-residue succinyltransferase] S-succinyldihydrolipoyllysine + CO2 (R01700, EC 1.2.4.2). Catalysed by multifunctional 2-oxoglutarate metabolism enzyme: kgd.
Step 5: [Dihydrolipoyllysine-residue succinyltransferase] S-succinyldihydrolipoyllysine => Succinyl-CoA + Enzyme N6-(dihydrolipoyl)lysine. Succinyl-CoA + Enzyme N6-(dihydrolipoyl)lysine <=> CoA + [Dihydrolipoyllysine-residue succinyltransferase] S-succinyldihydrolipoyllysine (R02570, EC 2.3.1.61). Catalysed by multifunctional 2-oxoglutarate metabolism enzyme: kgd.
Step 6: Enzyme N6-(dihydrolipoyl)lysine => Enzyme N6-(lipoyl)lysine. Enzyme N6-(dihydrolipoyl)lysine + NAD+ <=> Enzyme N6-(lipoyl)lysine + NADH + H+ (R07618, EC 1.8.1.4). Catalysed by dihydrolipoyl dehydrogenase: AS200_31970.
  Alternative to steps 4-5: 2-Oxoglutarate <=> Succinyl-CoA. 2 Reduced ferredoxin + Succinyl-CoA + CO2 + 2 H+ <=> 2 Oxidized ferredoxin + 2-Oxoglutarate + CoA (R01197, EC 1.2.7.11, 1.2.7.3). Catalysed by 2-oxoglutarate/2-oxoacid ferredoxin oxidoreductase subunit alpha: AS200_14340, AS200_20770; 2-oxoglutarate/2-oxoacid ferredoxin oxidoreductase subunit beta: AS200_14335, AS200_20775.
Step 7: Succinyl-CoA <=> Succinate. ATP + Succinate + CoA <=> ADP + Orthophosphate + Succinyl-CoA (R00405, EC 6.2.1.5). Catalysed by succinyl-CoA synthetase alpha subunit: AS200_10280, AS200_19720; succinyl-CoA synthetase beta subunit: AS200_10285, AS200_19725.
Step 8: Succinate <=> Fumarate. Quinone + Succinate <=> Hydroquinone + Fumarate (R02164, EC 1.3.5.1). Catalysed by succinate dehydrogenase flavoprotein subunit: sdhA (AS200_07725), sdhA (AS200_18355), AS200_19435; succinate dehydrogenase iron-sulfur subunit: AS200_07720, AS200_18360, AS200_19440; succinate dehydrogenase cytochrome b subunit: AS200_07730, AS200_19425; succinate dehydrogenase membrane anchor subunit: AS200_19430.
Step 9: Fumarate <=> (S)-Malate. (S)-Malate <=> Fumarate + H2O (R01082, EC 4.2.1.2). Catalysed by fumarate hydratase, class I: AS200_18580; fumarate hydratase, class II: aspA (AS200_18585).
Step 10: (S)-Malate <=> Oxaloacetate. (S)-Malate + NAD+ <=> Oxaloacetate + NADH + H+ (R00342, EC 1.1.1.37). Catalysed by malate dehydrogenase: AS200_19665.

[Reaction sequence 4]
Step 1: Glycine + Lipoylprotein <=> [Protein]-S8-aminomethyldihydrolipoyllysine + CO2 (R03425, EC 1.4.4.2). Catalysed by glycine cleavage system P protein (glycine dehydrogenase): AS200_36820.
Step 2: [Protein]-S8-aminomethyldihydrolipoyllysine + Tetrahydrofolate <=> Dihydrolipoylprotein + 5,10-Methylenetetrahydrofolate + Ammonia (R04125, EC 2.1.2.10). Catalysed by glycine cleavage system T protein (aminomethyltransferase): AS200_16115.
Step 3: Dihydrolipoylprotein => Lipoylprotein. Dihydrolipoylprotein + NAD+ <=> Lipoylprotein + NADH + H+ (R03815, EC 1.8.1.4). Catalysed by dihydrolipoyl dehydrogenase: AS200_31970.
Step 4: From the substrate of step 2: Glycine + Tetrahydrofolate => Ammonia + 5,10-Methylenetetrahydrofolate. Glycine + Tetrahydrofolate + NAD+ <=> 5,10-Methylenetetrahydrofolate + Ammonia + CO2 + NADH + H+ (R01221, EC 1.4.1.27). Catalysed by glycine cleavage system P protein (glycine dehydrogenase): AS200_36820; dihydrolipoyl dehydrogenase: AS200_31970; glycine cleavage system T protein (aminomethyltransferase): AS200_16115; glycine cleavage system H protein: AS200_16120.

[Reaction sequence 5]
Step 1: 3-Phospho-D-glycerate => 3-Phosphonooxypyruvate. 3-Phospho-D-glycerate + NAD+ <=> 3-Phosphonooxypyruvate + NADH + H+ (R01513, EC 1.1.1.95). Catalysed by D-3-phosphoglycerate dehydrogenase / 2-oxoglutarate reductase: AS200_15870, AS200_29210.
Step 2: 3-Phosphonooxypyruvate => O-Phospho-L-serine. O-Phospho-L-serine + 2-Oxoglutarate <=> 3-Phosphonooxypyruvate + L-Glutamate (R04173, EC 2.6.1.52). Catalysed by phosphoserine aminotransferase: AS200_25695.
Step 3: O-Phospho-L-serine => L-Serine. O-Phospho-L-serine + H2O <=> L-Serine + Orthophosphate (R00582, EC 3.1.3.3). Catalysed by phosphoserine phosphatase: AS200_34260.

[Reaction sequence 6]
Step 1: Acetyl-CoA <=> Acetyl phosphate. Acetyl-CoA + Orthophosphate <=> CoA + Acetyl phosphate (R00230, EC 2.3.1.8). Catalysed by phosphate acetyltransferase: AS200_16365.
Step 2: Acetyl phosphate <=> Acetate. ATP + Acetate <=> ADP + Acetyl phosphate (R00315, EC 2.7.2.1). Catalysed by acetate kinase: AS200_16370, AS200_43925.

[Reaction sequence 7 (genes listed for only part of it)]
Step 1: CO2 + D-Ribulose 1,5-bisphosphate => 3-Phospho-D-glycerate. Reaction R00024. No gene is listed for this step.
Step 2: 3-Phospho-D-glycerate <=> 3-Phospho-D-glyceroyl phosphate. Reaction R01512 (pgk), as in step 7 of reaction sequence 2.
Step 3: 3-Phospho-D-glyceroyl phosphate <=> D-Glyceraldehyde 3-phosphate. Reaction R01061 (AS200_05395, AS200_33360, AS200_39330, AS200_39770), as in step 6 of reaction sequence 2.
Step 4: D-Glyceraldehyde 3-phosphate <=> Glycerone phosphate. Reaction R01015 (AS200_33370), as in step 5 of reaction sequence 2.
Step 5: D-Glyceraldehyde 3-phosphate + Glycerone phosphate <=> D-Fructose 1,6-bisphosphate. Reaction R01068 (AS200_22510, AS200_39130, AS200_41310), as in step 4 of reaction sequence 2.
Step 6: D-Fructose 1,6-bisphosphate => D-Fructose 6-phosphate. D-Fructose 1,6-bisphosphate + H2O <=> D-Fructose 6-phosphate + Orthophosphate (R00762, EC 3.1.3.11). Catalysed by fructose-1,6-bisphosphatase II: AS200_18565.
Step 7: D-Fructose 6-phosphate + D-Glyceraldehyde 3-phosphate <=> D-Erythrose 4-phosphate + D-Xylulose 5-phosphate. Reaction R01067 (AS200_00810, AS200_10030, AS200_10700, AS200_33455), as in step 8 of reaction sequence 1.
Step 8: D-Erythrose 4-phosphate + Glycerone phosphate => Sedoheptulose 1,7-bisphosphate. Sedoheptulose 1,7-bisphosphate <=> Glycerone phosphate + D-Erythrose 4-phosphate (R01829, EC 4.1.2.13). Catalysed by fructose-bisphosphate aldolase, class II: AS200_22510, AS200_39130; fructose-bisphosphate aldolase, class I: AS200_41310.
Step 9: From the product of step 7: D-Erythrose 4-phosphate + D-Fructose 6-phosphate <=> Sedoheptulose 7-phosphate + D-Glyceraldehyde 3-phosphate. Reaction R08575 (AS200_00815, AS200_10035, AS200_33450), as in step 7 of reaction sequence 1.
Step 10: From the product of step 8: Sedoheptulose 1,7-bisphosphate => Sedoheptulose 7-phosphate. Reaction R01845. No gene is listed for this step.
Step 11: Sedoheptulose 7-phosphate + D-Glyceraldehyde 3-phosphate <=> D-Ribose 5-phosphate + D-Xylulose 5-phosphate. Reaction R01641 (AS200_00810, AS200_10030, AS200_10700, AS200_33455), as in step 6 of reaction sequence 1.
Step 12: D-Ribose 5-phosphate <=> D-Ribulose 5-phosphate. Reaction R01056 (AS200_29310, AS200_39155), as in step 5 of reaction sequence 1.
Step 13: From the product of step 11: D-Xylulose 5-phosphate <=> D-Ribulose 5-phosphate. Reaction R01529 (AS200_36335), as in step 4 of reaction sequence 1.
Step 14: D-Ribulose 5-phosphate => D-Ribulose 1,5-bisphosphate. Reaction R01523. No gene is listed for this step.

[Reaction sequence 8 (genes listed for only part of it)]
Step 1: Acetyl-CoA <=> Pyruvate. 2 Reduced ferredoxin + Acetyl-CoA + CO2 + 2 H+ <=> 2 Oxidized ferredoxin + Pyruvate + CoA (R01196, EC 1.2.7.1, 1.2.7.11). Catalysed by pyruvate ferredoxin oxidoreductase alpha subunit: porA (AS200_39855); pyruvate ferredoxin oxidoreductase beta subunit: AS200_39850; pyruvate ferredoxin oxidoreductase gamma subunit: AS200_39860; 2-oxoglutarate/2-oxoacid ferredoxin oxidoreductase subunit alpha: AS200_14340, AS200_20770; 2-oxoglutarate/2-oxoacid ferredoxin oxidoreductase subunit beta: AS200_14335, AS200_20775.
Step 2: Pyruvate => Phosphoenolpyruvate. ATP + Pyruvate + Orthophosphate <=> AMP + Phosphoenolpyruvate + Diphosphate (R00206, EC 2.7.9.1). Catalysed by pyruvate, orthophosphate dikinase: AS200_30115, AS200_40215.
Step 3: Phosphoenolpyruvate => Oxaloacetate. Orthophosphate + Oxaloacetate <=> H2O + Phosphoenolpyruvate + CO2 (R00345, EC 4.1.1.31). Catalysed by phosphoenolpyruvate carboxylase: AS200_26730.
  Alternative to steps 2-3: Pyruvate => Oxaloacetate. ATP + Pyruvate + HCO3- <=> ADP + Orthophosphate + Oxaloacetate (R00344, EC 6.4.1.1). Catalysed by pyruvate carboxylase: AS200_37785.
Step 4: Oxaloacetate <=> (S)-Malate. Reaction R00342 (AS200_19665), as in step 10 of reaction sequence 3.
Step 5: (S)-Malate <=> Fumarate. Reaction R01082 (AS200_18580, aspA), as in step 9 of reaction sequence 3.
Step 6: Fumarate <=> Succinate. Reaction R02164 (sdhA, AS200_19435, AS200_07720, AS200_18360, AS200_19440, AS200_07730, AS200_19425, AS200_19430), as in step 8 of reaction sequence 3.
Step 7: Succinate <=> Succinyl-CoA. Reaction R00405 (AS200_10280, AS200_19720, AS200_10285, AS200_19725), as in step 7 of reaction sequence 3.
Step 8: Succinyl-CoA <=> 2-Oxoglutarate. Reaction R01197 (AS200_14340, AS200_20770, AS200_14335, AS200_20775), as in the alternative to steps 4-5 of reaction sequence 3.
Step 9: 2-Oxoglutarate <=> Isocitrate. Reaction R00267 (AS200_08195), as in step 3 of reaction sequence 3.
Step 10: Isocitrate => cis-Aconitate. Reaction R01900 (acnA), as in step 2 of reaction sequence 3.
Step 11: cis-Aconitate => Citrate. Reaction R01325 (acnA), as in step 2 of reaction sequence 3.
Step 12: Citrate => (3S)-Citryl-CoA. Reaction R01322. No gene is listed for this step.
Step 13: (3S)-Citryl-CoA => Oxaloacetate + Acetyl-CoA. Reaction R00354. No gene is listed for this step.

[Reaction sequence 9 (genes listed for only part of it)]
Step 1: D-Gluconic acid => 2-Dehydro-3-deoxy-D-gluconate. Reaction R01538. No gene is listed for this step.
Step 2: 2-Dehydro-3-deoxy-D-gluconate => 2-Dehydro-3-deoxy-6-phospho-D-gluconate. ATP + 2-Dehydro-3-deoxy-D-gluconate <=> ADP + 2-Dehydro-3-deoxy-6-phospho-D-gluconate (R01541, EC 2.7.1.45). Catalysed by 2-dehydro-3-deoxygluconokinase: AS200_02045, AS200_18780.
Step 3: 2-Dehydro-3-deoxy-6-phospho-D-gluconate <=> D-Glyceraldehyde 3-phosphate + Pyruvate (R05605, EC 4.1.2.14). Catalysed by 2-dehydro-3-deoxyphosphogluconate aldolase / (4S)-4-hydroxy-2-oxoglutarate aldolase: AS200_02050, AS200_31220.
Step 4: D-Glyceraldehyde 3-phosphate <=> 3-Phospho-D-glyceroyl phosphate. Reaction R01061 (AS200_05395, AS200_33360, AS200_39330, AS200_39770), as in step 6 of reaction sequence 2.
Step 5: 3-Phospho-D-glyceroyl phosphate <=> 3-Phospho-D-glycerate. Reaction R01512 (pgk), as in step 7 of reaction sequence 2.

[Reaction sequence 10]
Step 1: Propanoyl-CoA => (S)-Methylmalonyl-CoA. ATP + Propanoyl-CoA + HCO3- <=> ADP + Orthophosphate + (S)-Methylmalonyl-CoA (R01859, EC 6.4.1.3). Catalysed by propionyl-CoA carboxylase beta subunit: AS200_39320; acetyl-CoA/propionyl-CoA/long-chain acyl-CoA carboxylase, biotin carboxylase, biotin carboxyl carrier protein: AS200_19135; propionyl-CoA/long-chain acyl-CoA carboxylase carboxyl transferase subunit: AS200_19115; acyl-CoA carboxylase epsilon subunit: AS200_19120.
Step 2: (S)-Methylmalonyl-CoA => (R)-Methylmalonyl-CoA. (R)-Methylmalonyl-CoA <=> (S)-Methylmalonyl-CoA (R02765, EC 5.1.99.1). Catalysed by methylmalonyl-CoA/ethylmalonyl-CoA epimerase: AS200_16485.
Step 3: (R)-Methylmalonyl-CoA <=> Succinyl-CoA (R00833, EC 5.4.99.2). Catalysed by methylmalonyl-CoA mutase, N-terminal domain: AS200_19350.

[Further reactions]
  Acetyl-CoA => Malonyl-CoA. ATP + Acetyl-CoA + HCO3- <=> ADP + Orthophosphate + Malonyl-CoA (R00742, EC 6.4.1.2). Catalysed by acetyl-CoA/propionyl-CoA/long-chain acyl-CoA carboxylase, biotin carboxylase, biotin carboxyl carrier protein: AS200_19135.
  3-Hydroxypropionyl-CoA => Propenoyl-CoA. 3-Hydroxypropionyl-CoA <=> Propenoyl-CoA + H2O (R03045, EC 4.2.1.17). Catalysed by 3-hydroxyacyl-CoA dehydrogenase / enoyl-CoA hydratase / 3-hydroxybutyryl-CoA epimerase: AS200_09140.
  Crotonoyl-CoA <=> (S)-3-Hydroxybutanoyl-CoA. (S)-3-Hydroxybutanoyl-CoA <=> Crotonoyl-CoA + H2O (R03026, EC 4.2.1.17). Catalysed by 3-hydroxyacyl-CoA dehydrogenase / enoyl-CoA hydratase / 3-hydroxybutyryl-CoA epimerase: AS200_09140.
  (S)-3-Hydroxybutanoyl-CoA <=> Acetoacetyl-CoA. (S)-3-Hydroxybutanoyl-CoA + NAD+ <=> Acetoacetyl-CoA + NADH + H+ (R01975, EC 1.1.1.35). Catalysed by 3-hydroxyacyl-CoA dehydrogenase / enoyl-CoA hydratase / 3-hydroxybutyryl-CoA epimerase: AS200_09140.
  Acetoacetyl-CoA <=> Acetyl-CoA. 2 Acetyl-CoA <=> CoA + Acetoacetyl-CoA (R00238, EC 2.3.1.16, 2.3.1.9). Catalysed by acetyl-CoA C-acetyltransferase: AS200_09145, AS200_16480, AS200_26995, AS200_30930, AS200_32860, AS200_40365.
  Crotonoyl-CoA => (2S)-Ethylmalonyl-CoA. (2S)-Ethylmalonyl-CoA + NADP+ <=> Crotonoyl-CoA + CO2 + NADPH + H+ (R09291, EC 1.3.1.85). Catalysed by crotonyl-CoA carboxylase/reductase: AS200_43230.
  (2S)-Ethylmalonyl-CoA <=> (2R)-Ethylmalonyl-CoA (R09979, EC 5.1.99.1). Catalysed by methylmalonyl-CoA/ethylmalonyl-CoA epimerase: AS200_16485.
  (2R)-Ethylmalonyl-CoA <=> (2S)-Methylsuccinyl-CoA (R09292, EC 5.4.99.63). Catalysed by ethylmalonyl-CoA mutase: AS200_10825.
  Hydrogen peroxide => Oxygen. 2 Hydrogen peroxide <=> Oxygen + 2 H2O (R00009, EC 1.11.1.6). Catalysed by catalase: AS200_04605, AS200_11390.
  Glycine => L-Serine. 5,10-Methylenetetrahydrofolate + Glycine + H2O <=> Tetrahydrofolate + L-Serine (R00945, EC 2.1.2.1). Catalysed by glycine hydroxymethyltransferase: AS200_16125, AS200_16670, AS200_19560, AS200_38870.
  (S)-Malate <=> Pyruvate. (S)-Malate + NAD+ <=> Pyruvate + CO2 + NADH + H+ (R00214, EC 1.1.1.38). Catalysed by malate dehydrogenase (oxaloacetate-decarboxylating): AS200_17395, AS200_27665, AS200_38730.
  Acetate => Acetyl-CoA. ATP + Acetate + CoA <=> AMP + Diphosphate + Acetyl-CoA (R00235, EC 6.2.1.1). Catalysed by acetyl-CoA synthetase: AS200_11415, AS200_22180, AS200_38600, AS200_39895.
  10-Formyltetrahydrofolate => 5,10-Methenyltetrahydrofolate. 5,10-Methenyltetrahydrofolate + H2O <=> 10-Formyltetrahydrofolate + H+ (R01655, EC 3.5.4.9). Catalysed by methylenetetrahydrofolate dehydrogenase (NADP+) / methenyltetrahydrofolate cyclohydrolase: AS200_19685, AS200_38865.
  5,10-Methenyltetrahydrofolate => 5,10-Methylenetetrahydrofolate. 5,10-Methylenetetrahydrofolate + NADP+ <=> 5,10-Methenyltetrahydrofolate + NADPH (R01220, EC 1.5.1.5). Catalysed by methylenetetrahydrofolate dehydrogenase (NADP+) / methenyltetrahydrofolate cyclohydrolase: AS200_19685, AS200_38865.
  5,10-Methylenetetrahydrofolate => 5-Methyltetrahydrofolate. 5-Methyltetrahydrofolate + NAD+ <=> 5,10-Methylenetetrahydrofolate + NADH + H+ (R07168, EC 1.5.1.54). Catalysed by methylenetetrahydrofolate reductase (NADH): AS200_32375, AS200_38830.
  3-Oxopropanoate => Acetyl-CoA. 3-Oxopropanoate + CoA + NAD+ <=> Acetyl-CoA + CO2 + NADH + H+ (R00705, EC 1.2.1.18, 1.2.1.27). Catalysed by malonate-semialdehyde dehydrogenase (acetylating) / methylmalonate-semialdehyde dehydrogenase: AS200_08475, AS200_28735.
  3-Oxopropanoate => Acetyl-CoA. 3-Oxopropanoate + CoA + NADP+ <=> Acetyl-CoA + CO2 + NADPH + H+ (R00706, EC 1.2.1.18). Catalysed by malonate-semialdehyde dehydrogenase (acetylating) / methylmalonate-semialdehyde dehydrogenase: AS200_08475, AS200_28735.
  D-Ribose 5-phosphate <=> 5-Phospho-alpha-D-ribose 1-diphosphate. ATP + D-Ribose 5-phosphate <=> AMP + 5-Phospho-alpha-D-ribose 1-diphosphate (R01049, EC 2.7.6.1). Catalysed by ribose-phosphate pyrophosphokinase: AS200_06490, AS200_26755.
  2-Oxoglutarate <=> L-Glutamate. L-Glutamate + NADP+ + H2O <=> 2-Oxoglutarate + Ammonia + NADPH + H+ (R00248, EC 1.4.1.3). Catalysed by glutamate dehydrogenase (NAD(P)+): AS200_08925, AS200_22025.
  L-Glutamate => L-threo-3-Methylaspartate. L-threo-3-Methylaspartate <=> L-Glutamate (R00262, EC 5.4.99.1). Catalysed by methylaspartate mutase sigma subunit: AS200_00930, AS200_02925; methylaspartate mutase epsilon subunit: AS200_00925.
  (Z)-But-2-ene-1,2,3-tricarboxylate <=> (2S,3R)-3-Hydroxybutane-1,2,3-tricarboxylate. (2S,3R)-3-Hydroxybutane-1,2,3-tricarboxylate <=> (Z)-But-2-ene-1,2,3-tricarboxylate + H2O (R04425, EC 4.2.1.99). Catalysed by aconitate hydratase A / 2-methylisocitrate dehydratase: acnA.
  (S)-Malate <=> Acetyl-CoA + Glyoxylate. (S)-Malate + CoA <=> Acetyl-CoA + H2O + Glyoxylate (R00472, EC 2.3.3.9). Catalysed by malate synthase: AS200_11270.
  Pyruvate => Acetyl-CoA. Pyruvate + CoA + NAD+ <=> Acetyl-CoA + CO2 + NADH + H+ (R00209, EC 1.2.1.104). Catalysed by pyruvate dehydrogenase E1 component subunit alpha: AS200_39900; pyruvate dehydrogenase E1 component subunit beta: AS200_39905; pyruvate dehydrogenase E1 component: AS200_30725, AS200_31955; dihydrolipoyl dehydrogenase: AS200_31970; pyruvate dehydrogenase E2 component (dihydrolipoyllysine-residue acetyltransferase): AS200_31965, AS200_39910.
  Crotonoyl-CoA => Butanoyl-CoA. Butanoyl-CoA + NADP+ <=> Crotonoyl-CoA + NADPH + H+ (R09738, EC 1.3.1.86). Catalysed by crotonyl-CoA reductase: AS200_10820.
  (S)-3-Hydroxybutanoyl-CoA <=> Acetoacetyl-CoA. (S)-3-Hydroxybutanoyl-CoA + NADP+ <=> Acetoacetyl-CoA + NADPH + H+ (R01976, EC 1.1.1.157). Catalysed by 3-hydroxybutyryl-CoA dehydrogenase: AS200_10810, AS200_16550, AS200_23210, AS200_35630.
  2-Oxoglutarate => Succinyl-CoA. 2-Oxoglutarate + CoA + NAD+ <=> Succinyl-CoA + CO2 + NADH + H+ (R08549, EC 1.2.1.105). Catalysed by dihydrolipoyl dehydrogenase: AS200_31970; multifunctional 2-oxoglutarate metabolism enzyme: kgd.
  alpha-D-Glucose 6-phosphate <=> beta-D-Fructose 6-phosphate (R02740, EC 5.3.1.9). Catalysed by glucose-6-phosphate isomerase: AS200_10050, AS200_33390.
  L-Serine => Ammonia + Pyruvate. L-Serine <=> Pyruvate + Ammonia (R00220, EC 4.3.1.17, 4.3.1.19). Catalysed by L-serine dehydratase: AS200_16130; threonine dehydratase: AS200_18910, AS200_40845.
  Ammonia => Carbamoyl phosphate. ATP + Ammonia + HCO3- <=> ADP + Carbamoyl phosphate + H2O (R00150, EC 2.7.2.2). Catalysed by carbamate kinase: AS200_39705.
  Formate => CO2. Formate + NAD+ <=> H+ + CO2 + NADH (R00519, EC 1.17.1.9). Catalysed by formate dehydrogenase major subunit: AS200_06610; formate dehydrogenase iron-sulfur subunit: AS200_06605; formate dehydrogenase subunit gamma: AS200_06865, AS200_35010.
  D-Gluconic acid => 6-Phospho-D-gluconate. ATP + D-Gluconic acid <=> ADP + 6-Phospho-D-gluconate (R01737, EC 2.7.1.12). Catalysed by gluconokinase: AS200_35035, AS200_42765.
  Formaldehyde => Formate. Formaldehyde + NAD+ + H2O <=> Formate + NADH + H+ (R00604, EC 1.2.1.46). Catalysed by glutathione-independent formaldehyde dehydrogenase: AS200_33235, AS200_43905.
  Formaldehyde => Formate. S-(Hydroxymethyl)glutathione + NAD+ <=> S-Formylglutathione + NADH + H+ (R06983, EC 1.1.1.284). Catalysed by S-(hydroxymethyl)glutathione dehydrogenase / alcohol dehydrogenase: AS200_31190, AS200_34865.
  D-Glucono-1,5-lactone => D-Gluconic acid. D-Glucono-1,5-lactone + H2O <=> D-Gluconic acid (R01519, EC 3.1.1.17). Catalysed by gluconolactonase: AS200_17275.

Name of this pathway: Carbon metabolism - Streptomyces sp. CdTB01
KEGG pathway scx01200
Class: Pathway map

[Modules complete in this genome]
  Serine biosynthesis, glycerate-3P => serine (M00020)
  Citrate cycle, first carbon oxidation, oxaloacetate => 2-oxoglutarate (M00010)
  Citrate cycle, second carbon oxidation, 2-oxoglutarate => oxaloacetate (M00011)
  Glycolysis, core module involving three-carbon compounds (M00002)
  Pentose phosphate pathway (Pentose phosphate cycle) (M00004)
  PRPP biosynthesis, ribose-5P => PRPP (M00005)
  Pentose phosphate pathway, oxidative phase, glucose-6P => ribulose-5P (M00006)
  Glycolysis (Embden-Meyerhof pathway), glucose => pyruvate (M00001)
  Pentose phosphate pathway, non-oxidative phase, fructose-6P => ribose-5P (M00007)
  Citrate cycle (TCA cycle, Krebs cycle) (M00009)
  Glycine cleavage system (M00621)
  Phosphate acetyltransferase-acetate kinase pathway, acetyl-CoA => acetate (M00579)
  CAM (Crassulacean acid metabolism), dark (M00168)
  Pyruvate oxidation, pyruvate => acetyl-CoA (M00307)
